iPN730_A (itsamit/Lachancea-kluyveri): Transport, Peroxisomal
Organism: an organism or community that the file does not name
11 reactions and 3 genes.
The model file names no subsystems; reactions are grouped by the subsystem or pathway that their identifiers have in BiGG, VMH, KEGG or MetaCyc, so a group may be only a fragment of its pathway.

1. fatty acyl CoA peroxisomal transport via ABC system
   Octadecynoyl_CoA [cytosol] + ATP [peroxisome] + H2O [peroxisome] -> Phosphate [peroxisome] + Octadecynoyl_CoA [peroxisome] + ADP [peroxisome] + H plus [peroxisome]
   Genes: G_PCCGCIGL_07111 or G_PCCGCIGL_06483

2. phosphate peroxisomal transport via proton symport
   Phosphate [cytosol] + H plus [cytosol] <-> Phosphate [peroxisome] + H plus [peroxisome]

3. fatty acid peroxisomal transport
   hexacosanoate [cytosol] -> hexacosanoate [peroxisome]
   Genes: G_PCCGCIGL_02778

4. fatty acyl CoA transport via ABC system
   ATP [peroxisome] + strcoa [cytosol] + H2O [peroxisome] -> Phosphate [peroxisome] + ADP [peroxisome] + strcoa [peroxisome] + H plus [peroxisome]
   Genes: G_PCCGCIGL_07111 or G_PCCGCIGL_06483

5. fatty acyl CoA peroxisomal transport via ABC system
   Palmitoyl_CoA [cytosol] + ATP [peroxisome] + H2O [peroxisome] -> Palmitoyl_CoA [peroxisome] + Phosphate [peroxisome] + ADP [peroxisome] + H plus [peroxisome]
   Genes: G_PCCGCIGL_07111 or G_PCCGCIGL_06483

6. fatty acyl CoA peroxisomal transport via ABC system
   Hexadecenoyl_CoA [cytosol] + ATP [peroxisome] + H2O [peroxisome] -> Phosphate [peroxisome] + Hexadecenoyl_CoA [peroxisome] + ADP [peroxisome] + H plus [peroxisome]
   Genes: G_PCCGCIGL_07111 or G_PCCGCIGL_06483

7. fatty acyl CoA peroxisomal transport via ABC system
   Octadecenoyl_CoA [cytosol] + ATP [peroxisome] + H2O [peroxisome] -> Octadecenoyl_CoA [peroxisome] + Phosphate [peroxisome] + ADP [peroxisome] + H plus [peroxisome]
   Genes: G_PCCGCIGL_07111 or G_PCCGCIGL_06483

8. fatty acid peroxisomal transport via ABC system
   ATP [peroxisome] + Myristoyl_CoA [cytosol] + H2O [peroxisome] -> Phosphate [peroxisome] + Myristoyl_CoA [peroxisome] + ADP [peroxisome] + H plus [peroxisome]
   Genes: G_PCCGCIGL_07111 or G_PCCGCIGL_06483

9. fatty acid peroxisomal transport
   tetracosanoate [cytosol] -> tetracosanoate [peroxisome]
   Genes: G_PCCGCIGL_02778

10. fatty acid peroxisomal transport via ABC system
   ATP [peroxisome] + H2O [peroxisome] + Tetradecenoyl_CoA [cytosol] -> Phosphate [peroxisome] + Tetradecenoyl_CoA [peroxisome] + ADP [peroxisome] + H plus [peroxisome]
   Genes: G_PCCGCIGL_07111 or G_PCCGCIGL_06483

11. H2O transport peroxisomal
   H2O [cytosol] <-> H2O [peroxisome]